2702.489 (emmamglass/bacterialvaginosis_interactions): Peptidoglycan biosynthesis
Organism: Gardnerella vaginalis
8 reactions and 7 genes.
The model file names no subsystems; reactions are grouped by the subsystem or pathway that their identifiers have in BiGG, VMH, KEGG or MetaCyc, so a group may be only a fragment of its pathway.
Identifiers like sgg:SGGBAA2069_c17470 are KEGG genes, often of other species, which seem to stand in for this genome's matching genes.

1. Undecaprenyl-diphosphate phosphohydrolase (rxn03901_c), EC 3.6.1.27
   Bactoprenyl diphosphate + H2O → Undecaprenylphosphate + Phosphate + 2 H+  (cytosol)
   Genes: sgg:SGGBAA2069_c17470 or avc:NCTC10951_01946

2. Udpmurac(Oyl-L-Ala-D-Gamma-Glu-L-Lys-D-Ala-D-Ala):Undecaprenyl-Phosphate Phospho-N-Acetylmuramoyl-Pentapeptide-Transferase (rxn03903_c), EC 2.7.8.13
   UDPMurAc(oyl-L-Ala-D-gamma-Glu-L-Lys-D-Ala-D-Ala) + Undecaprenylphosphate ⇌ MurAc(oyl-L-Ala-D-gamma-Glu-L-Lys-D-Ala-D-Ala)-diphospho- undecaprenol + UMP  (cytosol)
   Genes: gvh:HMPREF9231_1086

3. Udp-N-Acetylmuramoyl-L-Alanyl-Gamma-D-Glutamyl-Meso-2,6-Diaminopimeloyl-D-Alanyl-D-Alanine:Undecaprenyl-Phosphate Phospho-N-Acetylmuramoyl-Pentapeptide-Transferase (rxn03904_c), EC 2.7.8.13
   Undecaprenylphosphate + UDP-N-acetylmuramoyl-L-alanyl-D-glutamyl-6-carboxy-L-lysyl-D-alanyl- D-alanine ⇌ UMP + Undecaprenyl-diphospho-N-acetylmuramoyl-L-alanyl-D-glutamyl-meso-2-6-diaminopimeloyl-D-alanyl-D-alanine  (cytosol)
   Genes: gvh:HMPREF9231_1086

4. Udp-N-Acetyl-D-Glucosamine:Undecaprenyl-Diphospho-N-Acetylmuramoyl-L-Alanyl-Gamma-D-Glutamyl-Meso-2,6-Diaminopimeloyl-D-Alanyl-D-Alanine 4-Beta-N-Acetylglucosaminlytransferase (rxn03408_c), EC 2.4.1.227
   Undecaprenyl-diphospho-N-acetylmuramoyl-L-alanyl-D-glutamyl-meso-2-6-diaminopimeloyl-D-alanyl-D-alanine + UDP-N-acetylglucosamine ⇌ Undecaprenyl-diphospho-N-acetylmuramoyl--N-acetylglucosamine-L-ala-D-glu-meso-2-6-diaminopimeloyl-D-ala-D-ala + UDP  (cytosol)
   Genes: lxy:O159_16300 or gvh:HMPREF9231_1083

5. Udp-N-Acetyl-D-Glucosamine:N-Acetyl-Alpha-D-Muramyl(Oyl-L-Ala-Gamma-D-Glu-L-Lys-D-Ala-D-Ala)-Diphosphoundecaprenol 4-Beta-N-Acetylglucosaminlytransferase (rxn03933_c), EC 2.4.1.227
   MurAc(oyl-L-Ala-D-gamma-Glu-L-Lys-D-Ala-D-Ala)-diphospho- undecaprenol + UDP-N-acetylglucosamine ⇌ Undecaprenyl-diphospho-N-acetylmuramoyl-(N-acetylglucosamine)-L-alanyl-gamma-D-glutamyl-L-lysyl-D-alanyl-D-alanine + UDP  (cytosol)
   Genes: lxy:O159_16300 or gvh:HMPREF9231_1083

6. Udp-N-Acetylmuramoyl-L-Alanyl-D-Glutamyl-L-Lysine:Alanyl-D-Alanine Ligase (Adp-Forming) (rxn03140_c), EC 6.3.2.10
   UDP-N-acetylmuramoyl-L-alanyl-D-glutamyl-L-lysine + ATP + Ala-Ala ⇌ UDP-N-acetylmuramoyl-L-alanyl-D-glutamyl-L-lysyl-D-alanyl-D-alanine + ADP + Phosphate + H+  (cytosol)
   Genes: gvh:HMPREF9231_1087 or slac:SKTS_14590

7. UDP-N-acetylmuramoyl-L-alanyl-D-glutamate:L-lysine ligase (rxn02010_c), EC 6.3.2.7
   ATP + L-Lysine + UDP-N-acetylmuramoyl-L-alanyl-D-glutamate → UDP-N-acetylmuramoyl-L-alanyl-gamma-D-glutamyl-L-lysine + ADP + Phosphate + H+  (cytosol)

8. UDP-N-acetylmuramoyl-L-alanyl-D-glutamyl-L-lysine:alanyl-D-alanine (rxn03141_c), EC 6.3.2.10
   ATP + Ala-Ala + UDP-N-acetylmuramoyl-L-alanyl-gamma-D-glutamyl-L-lysine → UDPMurAc(oyl-L-Ala-D-gamma-Glu-L-Lys-D-Ala-D-Ala) + ADP + Phosphate + H+  (cytosol)

Genes: lxy:O159_16300, gvh:HMPREF9231_1083, sgg:SGGBAA2069_c17470, avc:NCTC10951_01946, gvh:HMPREF9231_1087, slac:SKTS_14590, gvh:HMPREF9231_1086